Alcoholic liver disease - Pteropus vampyrus (Indian flying fox)
KEGG pathway pgig04936
Organism: Pteropus vampyrus (Indian flying fox) (Eukaryotes > Animals > Mammals > Chiroptera)
The steps and any description are KEGG's general ones. This genome's genes are matched to them by orthology.
Class: Human Diseases > Endocrine and metabolic disease

## Interactions and regulation (reference wiring, genes placed by orthology)
- Key: -> activation, -| inhibition, => induced expression, =| repressed expression, --- binding, -+- dissociation, ..> indirect effect, -/- lost interaction, ... state change.
- C2 -> C3
- C3 -> C3AR1
- C3AR1 -> NFKB1/RELA (indirect effect)
- NFKB1/RELA -/- NFKBIA
- NFKB1/RELA => TNF; IL1B; IL6; IL12A/IL12B; CXCL8
- C4A -> C3
- C5 -> C5AR1
- C5AR1 -> NFKB1/RELA (indirect effect)
- CD14 -> TLR4
- TLR4 -> the complex of MYD88 + 120610445 [TIRAP]
- Ethanol -> C1QA/C1QB/C1QC
- Ethanol -> IL17A (indirect effect)
- IL17A -> the complex of IL17RA + IL17RC
- the complex of IL17RA + IL17RC -> NFKBIA (indirect effect)
- the complex of LY96 + TLR4 -> TICAM1
- TICAM1 -> the complex of TRAF3 + TRAF6
- MYD88 -> the complex of IRAK1 + IRAK4
- the complex of IRAK1 + IRAK4 -> TRAF6
- TRAF6 -> the complex of MAP3K7 + TAB1 + TAB2
- the complex of MAP3K7 + TAB1 + TAB2 -> CHUK/IKBKB/IKBKG (phosphorylation)
- CHUK/IKBKB/IKBKG phosphorylates NFKBIA
- TRAF3 -> the complex of TBK1 + IKBKE
- the complex of TBK1 + IKBKE -> IRF3 (phosphorylation)
- IRF3 => 120589528 [IFNA] group (120589528 [IFNA], 120589531 [IFNA], 120605312 [IFNA], 120606426 [IFNA], 120617124 [IFNA]); IFNB1
- NFKB1/RELA => 120588200 [CXCL1_2_3]/120588202 [CXCL1_2_3]/120588203 [CXCL1_2_3]
- FASLG -> FAS
- FAS -> FADD
- FADD -> CASP8
- CASP8 -> CASP3
- TNF -> TNFRSF1A
- TNFRSF1A -> the complex of FADD + TRADD; the complex of RIPK1 + TRADD
- TNFRSF1A -> SREBF1 (indirect effect)
- the complex of FADD + TRADD -> CASP8
- the complex of RIPK1 + TRADD -> the complex of MAP3K7 + TAB3 + TAB2
- the complex of MAP3K7 + TAB3 + TAB2 -> CHUK/IKBKB/IKBKG (phosphorylation)
- SREBF1 -> SREBF1 (indirect effect)
- SREBF1 => FASN; ACACA; SCD5/SCD; LPIN2/LPIN3/LPIN1
- TRA2B/TRA2A -> LPIN2/LPIN3/LPIN1
- LPIN2/LPIN3/LPIN1 -> the complex of PPARA + PPARGC1A
- LPIN2/LPIN3/LPIN1 -| SREBF1
- the complex of PPARA + PPARGC1A => CPT1A; ACADVL; ACADM; ACOX3/ACOX1; FABP1
- ADIPOQ -> ADIPOR2/ADIPOR1
- ADIPOR2/ADIPOR1 -> Calcium cation (indirect effect)
- Calcium cation -> CAMKK2
- CAMKK2 -> PRKAA1 group (PRKAA1, PRKAA2, PRKAB2, PRKAB1, PRKAG3, PRKAG2, PRKAG1) (phosphorylation)
- PRKAA1 group -> PPARGC1A; 120622958 [MLYCD] (phosphorylation)
- PRKAA1 group -| ACACB; ACACA (phosphorylation)
- PRKAA1 group -> NAD+
- PRKAA1 group -| SREBF1 (indirect effect)
- NAD+ -> SIRT1
- Ethanol -| ADIPOR2/ADIPOR1; PRKAA1 group (indirect effect)
- Ethanol -> NOX4
- NOX4 -> Reactive oxygen species
- Reactive oxygen species -| AKT2/AKT1/AKT3
- Reactive oxygen species -> MAP3K5; MAP2K3/MAP2K6; MAP3K14
- MAP3K5 -> MAP2K4/MAP2K7
- MAP2K4/MAP2K7 -> MAPK10/MAPK8/MAPK9 (phosphorylation)
- AKT2/AKT1/AKT3 -> CTNNB1 (phosphorylation)
- AKT2/AKT1/AKT3 -| GSK3B (phosphorylation)
- GSK3B -| CTNNB1 (phosphorylation)
- CTNNB1 -> TCF7 group (TCF7, TCF7L1, TCF7L2, LEF1)
- TCF7 group => CCND1
- MAP2K3/MAP2K6 -> MAPK13 group (MAPK13, MAPK14, MAPK12, MAPK11)
- MAP3K14 -> CHUK/IKBKB/IKBKG
- NFKBIA -/- RELA/NFKB1
- Acetaldehyde -| PRKAA1 group (indirect effect)
- Malonyl-CoA -| CPT1A/CPT1B/CPT1C
- Reactive oxygen species -| PRKAA1 group (indirect effect)

## Genes
- ADH5 (120588340): alcohol dehydrogenase class-3 isoform X1 [K00121; EC 1.1.1.284, 1.1.1.1]
- ALDH3A2 (120589829): aldehyde dehydrogenase family 3 member A2 isoform X1 [K00128; EC 1.2.1.3]
- ALDH1B1 (120597633): LOW QUALITY PROTEIN: aldehyde dehydrogenase X, mitochondrial [K00128; EC 1.2.1.3]
- ALDH16A1 (120615552): aldehyde dehydrogenase family 16 member A1 [K00128; EC 1.2.1.3]
- ALDH2 (120616102): aldehyde dehydrogenase, mitochondrial [K00128; EC 1.2.1.3]
- ALDH9A1 (120617722): 4-trimethylaminobutyraldehyde dehydrogenase isoform X1 [K00149; EC 1.2.1.47, 1.2.1.3]
- ACOX3 (120582727): peroxisomal acyl-coenzyme A oxidase 3 isoform X1 [K00232; EC 1.3.3.6]
- ACOX1 (120600156): peroxisomal acyl-coenzyme A oxidase 1 isoform X1 [K00232; EC 1.3.3.6]
- ACADM (120583237): acyl-CoA dehydrogenase [K00249; EC 1.3.8.7]
- SCD5 (120588274): stearoyl-CoA desaturase 5 [K00507; EC 1.14.19.1]
- SCD (120609202): stearoyl-CoA desaturase [K00507; EC 1.14.19.1]
- FASN (120600316): fatty acid synthase [K00665; EC 2.3.1.85]
- C2 (120618902): complement C2 [K01332; EC 3.4.21.43]
- 120622958: malonyl-CoA decarboxylase [K01578; EC 4.1.1.9]
- ACACB (120601871): acetyl-CoA carboxylase 2 isoform X1 [K01946; EC 6.4.1.2, 6.3.4.14, 2.1.3.15]
- CTNNB1 (120582202): catenin beta-1 [K02105]
- CASP3 (120618435): caspase-3 isoform X1 [K02187; EC 3.4.22.56]
- FADD (120584707): FAS-associated death domain protein [K02373]
- NFKB1 (120591230): nuclear factor NF-kappa-B p105 subunit isoform X1 [K02580]
- TCF7 (120581289): transcription factor 7 isoform X1 [K02620]
- RIPK1 (120607712): receptor-interacting serine/threonine-protein kinase 1 [K02861; EC 2.7.11.1]
- GSK3B (120586669): glycogen synthase kinase-3 beta isoform X1 [K03083; EC 2.7.11.26]
- TNF (120618944): tumor necrosis factor [K03156]
- TNFRSF1A (120611633): tumor necrosis factor receptor superfamily member 1A [K03158]
- TRADD (120623059): tumor necrosis factor receptor type 1-associated DEATH domain protein [K03171]
- TRAF3 (120619723): TNF receptor-associated factor 3 isoform X1 [K03174]
- TRAF6 (120606104): TNF receptor-associated factor 6 [K03175; EC 2.3.2.27]
- C1QA (120596078): complement C1q subcomponent subunit A isoform X1 [K03986]
- C1QB (120596101): complement C1q subcomponent subunit B [K03987]
- C1QC (120596079): complement C1q subcomponent subunit C [K03988]
- C4A (120618894): complement C4-A [K03989]
- C3 (120615453): complement C3 [K03990]
- C5 (120605770): complement C5 [K03994]
- C3AR1 (120611692): C3a anaphylatoxin chemotactic receptor [K04009]
- C5AR1 (120617902): C5a anaphylatoxin chemotactic receptor 1 [K04010]
- FASLG (120617668): tumor necrosis factor ligand superfamily member 6 [K04389]
- FAS (120609345): tumor necrosis factor receptor superfamily member 6 isoform X1 [K04390]
- CD14 (120581412): monocyte differentiation antigen CD14 [K04391]
- CASP8 (120587528): caspase-8 [K04398; EC 3.4.22.61]
- TAB1 (120603000): TGF-beta-activated kinase 1 and MAP3K7-binding protein 1 [K04403]
- TAB2 (120589386): TGF-beta-activated kinase 1 and MAP3K7-binding protein 2 isoform X1 [K04404]
- MAP3K5 (120615779): mitogen-activated protein kinase kinase kinase 5 [K04426; EC 2.7.11.25]
- MAP3K7 (120595002): mitogen-activated protein kinase kinase kinase 7 isoform X1 [K04427; EC 2.7.11.25]
- MAP2K4 (120589749): dual specificity mitogen-activated protein kinase kinase 4 isoform X1 [K04430; EC 2.7.12.2]
- MAP2K7 (120598851): dual specificity mitogen-activated protein kinase kinase 7 isoform X1 [K04431; EC 2.7.12.2]
- MAP2K3 (120589895): dual specificity mitogen-activated protein kinase kinase 3 isoform X1 [K04432; EC 2.7.12.2]
- MAP2K6 (120600014): dual specificity mitogen-activated protein kinase kinase 6 isoform X1 [K04433; EC 2.7.12.2]
- MAPK10 (120588349): mitogen-activated protein kinase 10 isoform X1 [K04440; EC 2.7.11.24]
- MAPK8 (120609636): mitogen-activated protein kinase 8 isoform X1 [K04440; EC 2.7.11.24]
- MAPK9 (120616614): mitogen-activated protein kinase 9 isoform X1 [K04440; EC 2.7.11.24]
- MAPK13 (120597571): mitogen-activated protein kinase 13 [K04441; EC 2.7.11.24]
- MAPK14 (120597692): mitogen-activated protein kinase 14 isoform X1 [K04441; EC 2.7.11.24]
- MAPK12 (120602825): mitogen-activated protein kinase 12 isoform X1 [K04441; EC 2.7.11.24]
- MAPK11 (120602826): mitogen-activated protein kinase 11 isoform X1 [K04441; EC 2.7.11.24]
- AKT2 (120595669): RAC-beta serine/threonine-protein kinase isoform X1 [K04456; EC 2.7.11.1]
- AKT1 (120613959): RAC-alpha serine/threonine-protein kinase isoform X1 [K04456; EC 2.7.11.1]
- AKT3 (120619079): RAC-gamma serine/threonine-protein kinase isoform X1 [K04456; EC 2.7.11.1]
- MAP3K14 (120589252): mitogen-activated protein kinase kinase kinase 14 [K04466; EC 2.7.11.25]
- CHUK (120609204): inhibitor of nuclear factor kappa-B kinase subunit alpha isoform X1 [K04467; EC 2.7.11.10]
- TCF7L1 (120594603): transcription factor 7-like 1 [K04490]
- TCF7L2 (120609085): transcription factor 7-like 2 isoform X1 [K04491]
- LEF1 (120591231): lymphoid enhancer-binding factor 1 isoform X1 [K04492]
- CCND1 (120584714): G1/S-specific cyclin-D1 [K04503]
- IL1B (120593744): interleukin-1 beta [K04519]
- MYD88 (120586750): myeloid differentiation primary response protein MyD88 isoform X1 [K04729]
- IRAK1 (120605933): interleukin-1 receptor-associated kinase 1 [K04730; EC 2.7.11.1]
- IRAK4 (120618259): interleukin-1 receptor-associated kinase 4 isoform X1 [K04733; EC 2.7.11.1]
- NFKBIA (120620765): NF-kappa-B inhibitor alpha [K04734]
- RELA (120584840): transcription factor p65 [K04735]
- IL17RA (120607352): interleukin 17 receptor A [K05164]
- IL17RC (120621449): interleukin 17 receptor C [K05166]
- 120603378: lipopolysaccharide-binding protein-like [K05399]
- 120603650: lipopolysaccharide-binding protein [K05399]
- LY96 (120585510): lymphocyte antigen 96 isoform X1 [K05400]
- 120610445: toll-interleukin 1 receptor (TIR) domain-containing adaptor protein [K05403]
- IL6 (120602335): interleukin-6 isoform X1 [K05405]
- IL12A (120598918): interleukin-12 subunit alpha [K05406]
- TBK1 (120605013): serine/threonine-protein kinase TBK1 [K05410; EC 2.7.11.10]
- IRF3 (120615538): interferon regulatory factor 3 isoform X1 [K05411]
- 120589528: interferon alpha-1-like [K05414]
- 120589531: interferon alpha-5-like [K05414]
- 120605312: interferon alpha-4-like [K05414]
- 120606426: interferon alpha-1-like [K05414]
- 120617124: interferon alpha-1-like [K05414]
- IFNB1 (120605473): interferon beta [K05415]
- IL12B (120614142): interleukin-12 subunit beta [K05425]
- IL17A (120594876): interleukin-17A [K05489]
- 120588200: growth-regulated protein homolog gamma-like [K05505]
- 120588202: growth-regulated protein homolog gamma-like [K05505]
- 120588203: growth-regulated protein homolog gamma-like [K05505]
- TICAM1 (120615407): TIR domain-containing adapter molecule 1 [K05842]
- SREBF1 (120589870): sterol regulatory element-binding protein 1 isoform X1 [K07197]
- PRKAA1 (120586161): 5'-AMP-activated protein kinase catalytic subunit alpha-1 isoform X1 [K07198; EC 2.7.11.31]
- PRKAA2 (120621730): 5'-AMP-activated protein kinase catalytic subunit alpha-2 isoform X1 [K07198; EC 2.7.11.31]
- PRKAB2 (120585136): 5'-AMP-activated protein kinase subunit beta-2 [K07199]
- PRKAB1 (120606777): 5'-AMP-activated protein kinase subunit beta-1 [K07199]
- PRKAG3 (120587666): 5'-AMP-activated protein kinase subunit gamma-3 isoform X1 [K07200]
- PRKAG2 (120601493): 5'-AMP-activated protein kinase subunit gamma-2 isoform X1 [K07200]
- PRKAG1 (120618205): 5'-AMP-activated protein kinase subunit gamma-1 isoform X1 [K07200]
- FOXO1 (120583890): forkhead box protein O1 [K07201]
- PPARGC1A (120582783): peroxisome proliferator-activated receptor gamma coactivator 1-alpha isoform X1 [K07202]
- IKBKB (120595665): inhibitor of nuclear factor kappa-B kinase subunit beta isoform X1 [K07209; EC 2.7.11.10]
- IKBKG (120605919): NF-kappa-B essential modulator isoform X1 [K07210]
- IKBKE (120617936): inhibitor of nuclear factor kappa-B kinase subunit epsilon isoform X1 [K07211; EC 2.7.11.10]
- PPARA (120602869): peroxisome proliferator-activated receptor alpha isoform X1 [K07294]
- ADIPOQ (120592959): adiponectin [K07296]
- ADIPOR2 (120607348): adiponectin receptor protein 2 isoform X1 [K07297]
- ADIPOR1 (120619294): adiponectin receptor protein 1 [K07297]
- CAMKK2 (120616083): LOW QUALITY PROTEIN: calcium/calmodulin-dependent protein kinase kinase 2 [K07359; EC 2.7.11.17]
- FABP1 (120594444): fatty acid-binding protein 1, liver [K08750]
- CPT1A (120584729): LOW QUALITY PROTEIN: carnitine O-palmitoyltransferase 1, liver isoform [K08765; EC 2.3.1.21]
- FOXO3 (120608178): forkhead box protein O3 [K09408]
- ACADVL (120589632): very long chain acyl-CoA dehydrogenase [K09479; EC 1.3.8.9]
- CXCL8 (120588198): interleukin-8 isoform X1 [K10030]
- TLR4 (120605781): toll-like receptor 4 isoform X1 [K10160]
- ACACA (120621151): acetyl-CoA carboxylase 1 [K11262; EC 6.4.1.2, 6.3.4.14, 2.1.3.15]
- SIRT1 (120609435): NAD-dependent protein deacetylase sirtuin-1 isoform X1 [K11411; EC 2.3.1.286]
- TAB3 (120615705): TGF-beta-activated kinase 1 and MAP3K7-binding protein 3 isoform X1 [K12793]
- TRA2B (120592968): transformer-2 protein homolog beta isoform X1 [K12897]
- TRA2A (120602347): transformer-2 protein homolog alpha isoform X1 [K12897]
- 120588343: alcohol dehydrogenase 1/7 [K13951; EC 1.1.1.1]
- ADH4 (120588342): all-trans-retinol dehydrogenase [NAD(+)] ADH4 [K13980; EC 1.1.1.1]
- ALDH7A1 (120590904): alpha-aminoadipic semialdehyde dehydrogenase [K14085; EC 1.2.1.31, 1.2.1.8, 1.2.1.3]
- LPIN2 (120588069): phosphatidate phosphatase LPIN2 isoform X1 [K15728; EC 3.1.3.4]
- LPIN3 (120603674): phosphatidate phosphatase LPIN3 isoform X1 [K15728; EC 3.1.3.4]
- LPIN1 (120621953): phosphatidate phosphatase LPIN1 isoform X1 [K15728; EC 3.1.3.4]
- CPT1B (120602813): carnitine O-palmitoyltransferase 1, muscle isoform [K19523; EC 2.3.1.21]
- CPT1C (120615532): carnitine O-palmitoyltransferase 1, brain isoform isoform X1 [K19524; EC 2.3.1.21]
- NOX4 (120590536): NADPH oxidase 4 isoform X1 [K21423; EC 1.6.3.-]
